Exchange/demand reactions in Homo sapiens
Subsystem of model_modified (SysBioChalmers/EnzymeConstrained_humanModels), a genome-scale metabolic model of Homo sapiens. It holds 1220 reactions and 15 genes.

reaction | equation | compartment | EC | gene rule | PMID
r1092: Albumin Protein Assembly | 63 alanine + 27 arginine + 17 asparagine + 36 aspartate + 2436 ATP + 35 cysteine + 62 glutamate + 20 glutamine + 13 glycine + 2436 H2O + 16 histidine + 9 isoleucine + 64 leucine + 60 lysine + 7 methionine + 35 phenylalanine + 24 proline + 28 serine + 29 threonine + 2 tryptophan + 19 tyrosine + 43 valine => 1827 ADP + albumin + 609 AMP + 1827 Pi + 609 PPi | cytosol | - | ALB | 10049700, 10574970, 11389679, 11557028, 11564694, 12824232, 12930836, 14574404, 16288981, 911815
r1093: Serpin Peptidase Inhibitor, Clade A (Alpha-1 Antiproteinase, Antitrypsin), Member 3 Protein Assembly | 34 alanine + 16 arginine + 19 asparagine + 25 aspartate + 1692 ATP + 3 cysteine + 29 glutamate + 17 glutamine + 16 glycine + 1692 H2O + 9 histidine + 20 isoleucine + 59 leucine + 26 lysine + 14 methionine + 25 phenylalanine + 16 proline + 30 serine + 29 threonine + 3 tryptophan + 9 tyrosine + 24 valine => 1269 ADP + 423 AMP + antichymotrypsin + 1269 Pi + 423 PPi | cytosol | - | SERPINA3 | 10049700, 10574970, 11389679, 11557028, 11564694, 12824232, 12930836, 14574404, 16288981, 911815
r1094: Serpin Peptidase Inhibitor, Clade A (Alpha-1 Antiproteinase, Antitrypsin), Member 1 Protein Assembly | 26 alanine + 7 arginine + 19 asparagine + 24 aspartate + 1672 ATP + 3 cysteine + 32 glutamate + 18 glutamine + 24 glycine + 1672 H2O + 13 histidine + 20 isoleucine + 51 leucine + 34 lysine + 10 methionine + 27 phenylalanine + 19 proline + 25 serine + 30 threonine + 3 tryptophan + 6 tyrosine + 27 valine => 1254 ADP + 418 AMP + antitrypsin + 1254 Pi + 418 PPi | cytosol | - | SERPINA1 | 10049700, 10574970, 11389679, 11557028, 11564694, 12824232, 12930836, 14574404, 16288981, 911815
r1096: NADH Dehydrogenase (Ubiquinone) 1, AlphaBeta Subcomplex, 1 Protein Assembly | 11 alanine + 9 arginine + asparagine + 8 aspartate + 496 ATP + 2 cysteine + 5 glutamate + 7 glutamine + 6 glycine + 496 H2O + histidine + 4 isoleucine + 20 leucine + 4 lysine + 5 methionine + 3 phenylalanine + 9 proline + 8 serine + 6 threonine + 4 tyrosine + 11 valine => 372 ADP + 124 AMP + apo-[ACP] + 372 Pi + 124 PPi | cytosol | - | NDUFAB1 | 10049700, 10574970, 11389679, 11557028, 11564694, 12824232, 12930836, 14574404, 16288981, 911815
r1097: Acp Protein Assembly | 3 alanine + arginine + asparagine + 13 aspartate + 348 ATP + cysteine + 9 glutamate + 3 glutamine + 3 glycine + 348 H2O + histidine + 8 isoleucine + 10 leucine + 7 lysine + 5 methionine + 3 phenylalanine + 5 proline + 3 serine + threonine + 4 tyrosine + 6 valine => 261 ADP + 87 AMP + mitoApo-[ACP] + 261 Pi + 87 PPi | mitochondria | - | NDUFAB1 | 10049700, 10574970, 11389679, 11557028, 11564694, 12824232, 12930836, 14574404, 16288981, 911815
r1098: Apo-Cib Protein Assembly | 5 alanine + 4 arginine + asparagine + 4 aspartate + 332 ATP + 8 glutamate + 3 glutamine + 3 glycine + 332 H2O + 4 isoleucine + 12 leucine + 9 lysine + 2 methionine + 4 phenylalanine + 4 proline + 9 serine + 3 threonine + tryptophan + 7 valine => 249 ADP + 83 AMP + apoC1 + 249 Pi + 83 PPi | cytosol | - | APOC1 | 10049700, 10574970, 11389679, 11557028, 11564694, 12824232, 12930836, 14574404, 16288981, 911815
r1099: Apo-Cii Protein Assembly | 7 alanine + 2 arginine + asparagine + 4 aspartate + 404 ATP + 8 glutamate + 8 glutamine + 5 glycine + 404 H2O + isoleucine + 15 leucine + 6 lysine + 3 methionine + 4 phenylalanine + 5 proline + 9 serine + 10 threonine + tryptophan + 5 tyrosine + 7 valine => 303 ADP + 101 AMP + apoC2 + 303 Pi + 101 PPi | cytosol | - | APOC2 | 10049700, 10574970, 11389679, 11557028, 11564694, 12824232, 12930836, 14574404, 16288981, 911815
r1100: Apo-Ciii Protein Assembly | 15 alanine + 4 arginine + 7 aspartate + 396 ATP + 5 glutamate + 6 glutamine + 3 glycine + 396 H2O + histidine + 11 leucine + 6 lysine + 3 methionine + 4 phenylalanine + 3 proline + 12 serine + 5 threonine + 3 tryptophan + 2 tyrosine + 9 valine => 297 ADP + 99 AMP + apoC3 + 297 Pi + 99 PPi | cytosol | - | APOC3 | 10049700, 10574970, 11389679, 11557028, 11564694, 12824232, 12930836, 14574404, 16288981, 911815
r1113: Apo-Ai Protein Assembly | 23 alanine + 17 arginine + 5 asparagine + 16 aspartate + 1068 ATP + 30 glutamate + 19 glutamine + 11 glycine + 1068 H2O + 6 histidine + 41 leucine + 22 lysine + 4 methionine + 8 phenylalanine + 10 proline + 16 serine + 12 threonine + 5 tryptophan + 7 tyrosine + 15 valine => 801 ADP + 267 AMP + apoA1 + 801 Pi + 267 PPi | cytosol | 4.1.3.6 | APOA1 | 11741334
r1293: Adf Protein Assembly | 8 alanine + 3 asparagine + 7 aspartate + 420 ATP + 5 cysteine + 10 glutamate + 5 glutamine + 5 glycine + 420 H2O + histidine + 4 isoleucine + 6 leucine + 12 lysine + 3 methionine + 9 phenylalanine + 3 proline + 7 serine + 4 threonine + tryptophan + tyrosine + 11 valine => 315 ADP + 105 AMP + 315 Pi + 105 PPi + thioredoxin | cytosol | 3.1.1.13 | TXN | 14702039, 15164053, 16097034, 1874447, 1998498, 2176490, 2785919, 3170595
r1294: Mtrx Protein Assembly | 11 alanine + 9 arginine + 4 asparagine + 12 aspartate + 664 ATP + 3 cysteine + 6 glutamate + 10 glutamine + 10 glycine + 664 H2O + 3 histidine + 9 isoleucine + 15 leucine + 11 lysine + 4 methionine + 6 phenylalanine + 12 proline + 8 serine + 12 threonine + 2 tryptophan + 2 tyrosine + 17 valine => 498 ADP + 166 AMP + 498 Pi + 166 PPi + thioredoxin | cytosol | 3.1.1.13 | TXN2 | 10591208, 12032145, 12080052, 15461802, 15489334, 16195549
r1402: Glycogenin Protein Assembly | 22 alanine + 12 arginine + 12 asparagine + 26 aspartate + 1400 ATP + 6 cysteine + 15 glutamate + 14 glutamine + 18 glycine + 1400 H2O + 9 histidine + 12 isoleucine + 39 leucine + 18 lysine + 8 methionine + 20 phenylalanine + 15 proline + 31 serine + 25 threonine + 7 tryptophan + 13 tyrosine + 28 valine => 1050 ADP + 350 AMP + glycogenin + 1050 Pi + 350 PPi | cytosol | - | GYG2 or GYG1 | 10395894, 10721716, 15489334, 8602861, 8661012
ACER12r: Alkaline Ceramidase 1 (Acer1) Or Alkaline Ceramidase 3 (Acer3) | H2O + dihydroceramide pool => sphinganine + R Total | endoplasmic reticulum | - | ACER3 or ACER1 | -
ACER21g: Alkaline Ceramidase 2 (Acer2) Or Alkaline Ceramidase 3 (Acer3) | ceramide pool + H2O => sphingosine + R Total | Golgi apparatus | - | ACER3 or ACER2 | -
Boundary reactions, extracellular, both ways: benzo[a]pyrene; naphthalene; aflatoxin B1; trichloroethene; bromobenzene; 7,12-dimethylbenz[a]anthracene; 4-(n-nitrosomethylamino)-1-(3-pyridyl)-1-butanone; 1-nitronaphthalene; 1,1-dichloroethylene; 1,2-dibromoethane; chylomicron; propanoate; butyrate; valeric acid; hexanoic acid; heptylic acid; octanoic acid; nonanoic acid; decanoic acid; undecylic acid; NEFA blood pool in; glucose; linoleate; linolenate; phytanic acid; histidine; isoleucine; leucine; lysine; methionine; phenylalanine; threonine; tryptophan; valine; H2O; O2; VLDL; HDL; LDL; chylomicron remnant; VLDL remnant; HDL remnant; LDL remnant; CO2; alanine; asparagine; glutamine; tyrosine; cysteine; arginine; glycine; proline; serine; aspartate; glutamate; Pi; NH3; sulfate; urate; Fe2+; Na+; HCO3-; H+; zinc; K+; Ca2+; choline; ethanolamine; glycerol; acetate; ornithine; sulfite; 4-aminobutyrate; dopamine; noradrenaline; 5-hydroxy-L-tryptophan; adrenaline; Fe3+; D-aspartate; D-alanine; ethanol; 5-formyl-THF; PNP; lactose; 1-methylnicotinamide; thiamin-P; thiamin-PPP; heme; dihydroneopterin; biotin; biocytin; heparan sulfate proteoglycan; keratan sulfate I; keratan sulfate I, degradation product 1; keratan sulfate II (core 2-linked); keratan sulfate II (core 4-linked); chondroitin sulfate A (GalNAc4S-GlcA) proteoglycan; chondroitin sulfate B - dermatan sulfate (IdoA2S-GalNAc4S) proteoglycan; chondroitin sulfate C (GalNAc6S-GlcA) proteoglycan; chondroitin sulfate D (GlcNAc6S-GlcA2S) proteoglycan; chondroitin sulfate E (GalNAc4,6diS-GlcA) proteoglycan; hyaluronate; hyaluronan biosynthesis, precursor 1; de-Fuc form of PA6; PA6; n2m2nmasn; estradiol-17beta 3-glucuronide; acetoacetate; pyruvate; (R)-3-hydroxybutanoate; L-lactate; D-lactate; mannose; fructose; galactose; ADP-ribose; nicotinate; riboflavin; pantothenate; folate; retinol; iodide; nitrite; chloride; alpha-tocopherol; alpha-tocotrienol; gamma-tocopherol; gamma-tocotrienol; ITP; dITP; ascorbate; thiamin; hydrogen-cyanide; homoserine; lepidimoide; leukotriene F4; oxalate; chitin-component; lipoic acid; glucosamine; selenate; 2-acetyl-1-alkyl-sn-glycero-3-phosphocholine; 1-organyl-2-lyso-sn-glycero-3-phosphocholine; citrulline; D-xylose; glycophosphatidylinositol-(GPI)-anchored-protein-precursor; 10-formyl-THF; 10-formyl-THF-glu(5); 10-formyl-THF-glu(6); 10-formyl-THF-glu(7).
Boundary reactions, extracellular, both ways: 2-hydroxybutyrate; L-dopa; cGMP; 5alpha-dihydrotestosterone-glucuronide; pentaglutamyl-folate(DHF); 5-methyl-THF; pentaglutamyl-folate(THF); hexaglutamyl-folate(DHF); hexaglutamyl-folate(THF); heptaglutamyl-folate(DHF); heptaglutamyl-folate(THF); acetone; N-acetylglucosamine; acetylcholine; adenine; adenosine; ADP; ADP-ribose-2-phosphate; etiocholan-3alpha-ol-17-one 3-glucuronide; 1-alkyl-2-lysoglycerol-3-phosphocholine; AKG; beta-alanine; AMP; androsterone-glucuronide; antipyrine; (+)-alpha-pinene; 20alpha-hydroxy-4-pregnen-3-one; aquacob(III)alamin; L-arabinose; bilirubin-bisglucuronoside; bilirubin-monoglucuronoside; bilirubin; cAMP; beta-carotene; cys-gly; cholate; glycocholate; taurocholate; glycochenodeoxycholate; taurochenodeoxycholate; cholesterol; citrate; CMP; coumarin; creatine; cytosine; L-carnitine; cortisol; cytidine; deoxycytidine; deoxyadenosine; debrisoquin; deoxyguanosine; dehydroascorbic acid; dehydroepiandrosterone sulfate; dihydrofolate; digalactosylceramidesulfate; deoxyinosine; deoxyuridine; ebastine; 16-glucuronide-estriol; estrone-glucuronide; estrone 3-sulfate; formate; 6-deoxy-L-galactose; (5-L-glutamyl)-L-amino acid; GDP; betaine; GMP; GQ1b; guanosine; GSSG; GSH; GTP; guanine; H2O2; hypoxanthine; IDP; IMP; inositol; inosine; cystine; leukotriene A4; leukotriene B4; leukotriene C4; LTD4; leukotriene E4; limonene; maltose; maltotriose; NAD+; NADP+; nicotinamide; O2-; hydroxide; D-proline; prostaglandin D2; prostaglandin E1; prostaglandin E2; prostaglandin F2alpha; pyridoxamine; retinoate; D-serine; sphingosine-1-phosphate; serotonin; starch structure 1; starch structure 2; succinate; sucrose; D-tagatose; taurine; paclitaxel; thiocyanate; THF; thymine; thymidine; thyroxine; tolbutamide; trehalose; triiodothyronine; testosterone glucuronide; UDP; UMP; uracil; urea; uridine; UTP; vitamin D2; galactosylglycerol; maltodecaose; XTP; etiocholanolone; ADP-glucose; ADP-mannose; D-ribulose; creatinine; 4-nitrophenyl-phosphate; 5-L-gamma-glutamyl; D-glucitol; orotate; spermine dialdehyde; homovanillate; coproporphyrin I; coproporphyrin III; spermine; 1 Acyl Phosphoglycerol; adrenic acid; eicosanoate; arachidonate; ATP.
Boundary reactions, extracellular, both ways: DPA; DHA; 1,2-diacylglycerol-LD-TAG pool; (4Z,7Z,10Z,13Z,16Z)-DPA; dihomo-gamma-linolenate; omega-3-arachidonic acid; elaidate; glycogenin G4G7; Glycogen, Structure 4 (Glycogenin-1,6-{2[1,4-Glc], [1,4-Glc]}); Glycogen, Structure 5 (Glycogenin-2[1,4-Glc]); palmitate; palmitolate; cerotic acid; histamine; margaric acid; lignocerate; (6Z,9Z)-octadecadienoic acid; gamma-linolenate; 2-lysolecithin pool; 1-acylglycerol-3P-LD-TG1 pool; nervonic acid; stearate; oleate; PC-LD pool; PE-LD pool; PG-CL pool; PS-LD pool; pentadecylic acid; R Total; R Total 2 Position; R Total 3 Position; stearidonic acid; TAG-VLDL pool; (6Z,9Z,12Z,15Z,18Z,21Z)-THA; (9Z,12Z,15Z,18Z,21Z)-TPA; (6Z,9Z,12Z,15Z,18Z)-TPA; (9Z,12Z,15Z,18Z)-TTA; EPA; myristic acid; Tyr-194 Of Apo-Glycogenin Protein (Primer For Glycogen Synthesis); cis-vaccenic acid; cholesterol-ester pool; 4-aminobutanal; 6-[(1S,2R)-1,2-dihydroxy-3-triphosphooxypropyl]-7,8-dihydropterin; CTP; dGMP; dGTP; glycerone; DHAP; dTMP; dTTP; FAD; glucose-1-phosphate; isomaltose; 3-keto-beta-D-galactose; lactose-6-phosphate; 3-ketolactose; gamma-glutamyl-beta-cyanoalanine; uroporphyrinogen I; coproporphyrinogen I; gamma-glutamyl-3-aminopropiononitrile; GM2; GM1; PRPP; UDP-glucose; prostaglandin H2; prostaglandin I2; CDP; dTDP; L-3-cyanoalanine; antichymotrypsin; antitrypsin; apoA1; chitobiose; Chenodeoxycholate; taurolithocholate; glycolithocholate; tauroursodeoxycholate; glycoursodeoxycholate; sulfochenodeoxycholate; glutathionyl-leukotriene C4; S-glutathionyl-2-4-dinitrobenzene; S-glutathionyl-ethacrynic acid; lithocholate; ursodeoxycholate; sulfoglycolithocholate; sulfotaurolithocholate; reverse triiodthyronine; thromboxane B2; prostaglandin A1; prostaglandin A2; prostaglandin B1; prostaglandin B2; prostaglandin C1; prostaglandin C2; prostaglandin D1; prostaglandin D3; prostaglandin E3; prostaglandin F1alpha; prostaglandin F2beta; prostaglandin G2; malonyl-CoA; eicosanoyl-CoA; CoA; 3-oxodocosanoyl-CoA; spermine monoaldehyde; spermidine monoaldehyde 2; spermidine dialdehyde; hypothiocyanite; spermidine monoaldehyde 1; beta-casomorphin; beta-casomorphin (1-6); neocasomorphin; neocasomorphin (1-5); apelin-13; apelin-(1-12); maltononaose; Cyanosulfurous Acid Anion; Cyanate; 2,3-cyclic-UMP; 3-UMP; kinetensin; kinetensin 1-7; kinetensin 1-8; neuromedin N; neuromedin N(1-4); kinetensin 1-3; kinetensin 4-8; N-acetyl-seryl-aspartyl-lysyl-proline; N-acetyl-seryl-aspartate; lysyl-proline; hypochlorite; nitryl-chloride; gamma-CEHC-glucuronide; gamma-carboxyethyl-hydroxychroman; ceramide pool; alloxan; alpha-CEHC-glucuronide; 3-carboxy-alpha-chromanol; hepoxilin A3; Decanoyl Carnitine; cis-erucic acid; behenic acid; trans-4-hydroxy-L-proline; cobamide-coenzyme; D-Alanyl-D-Alanine; carnosine; 3alpha,12alpha-dihydroxy-5beta-cholanate; Glycyl-Glycine; Glycylsarcosine.
Boundary reactions, extracellular, both ways: Leucyl-Glycine; Leucylleucine; taurodeoxycholate; FMN; SAH; 5-hydroxyindoleacetate; 4-hydroxy-2-quinolinecarboxylic acid; kynurenine; 3-hydroxy-L-kynurenine; O-acetylcarnitine; O-propanoylcarnitine; (6Z,9Z)-octadecadienoylcarnitine; octadecenoylcarnitine(5); stearoylcarnitine; L-palmitoylcarnitine; palmitoleoyl-carnitine; 12(S)-HPETE; SAM; O-Arachidonoyl Ethanolamine; N-acetylmethionine; 5beta-cholestane-3alpha,7alpha,12alpha,24s,25-pentol; 15(S)-HETrE; C12:0-Ethanolamide, Didecanoyl Ethanolamide; Dihomo-Gamma-Linolenoyl Ethanolamide; Docosahexaenoyl Ethanolamide; Docosatetraenoyl Ethanolamide (22:4, Delta 7, 10, 13, 16); Heptadecanoyl Thanolamide (C17:0); Hexadecenoyl Ethanolamide, C16:1-Ethanolamide (Delta 9); Linoleoyl Ethanolamide; L-pipecolate; Oleoyl Ethanolamide; 2-Linoleoylglycerophosphocholine; 2-Oleoylglycerophosphocholine; 2-Stearoylglycerophosphocholine; 1-Arachidonoyl-Glycero-3-Phosphocholine; 1-Docosahexaenoylglycerophosphocholine; 1-Eicosadienoylglycerophosphocholine (Delta 11,14); 1-Eicosatrienoylglycerophosphocholine (Delta 11, 14, 17); 1-Heptadecanoylglycerophosphocholine; 1-Linoleoylglycerophosphocholine (Delta 9,12); 1-Myristoylglycerophosphocholine; 1-Pentadecanoylglycerophosphocholine, Sn1-Lpc (15:0); 1-Octadeca-Trienoylglycerophosphocholine, Sn1-Lpc (18:3, Delta 9, 12, 15); 1-Octadeca-Trienoylglycerophosphocholine, Sn1-Lpc (18:3, Delta 6, 9, 12); 1-Nonadecanoylglycerophosphocholine, Sn1-Lpc (19:0); 1-Eicosenoylglycerophosphocholine (Delta 11) ,Sn1-Lpc (20:1); 1-Dihomo-Linolenoylglycerophosphocholine (20:3, Delta 8, 11, 14), Lysopc A C20:3; 1-Eicosatetraenoylglycerophosphocholine (Delta 8, 11, 14, 17), Sn1-Lpc (20:4); 1-Eicosapentenoylglycerophosphocholine (Delta 5, 8, 11, 14, 17), Sn1-Lpc (20:5); 1-Docosatetraenoylglycerophosphocholine (Delta 7, 10, 13, 16), Sn1-Lpc (22:4); 1-Docosapentenoylglycerophosphocholine (Delta 7, 10, 13, 16, 19), Sn1-Lpc (22:5)-W3; 1-Docosapentenoylglycerophosphocholine (Delta 4, 7, 10, 13, 16), Sn1-Lpc (22:5)-W6; 1-Docosahexenoylglycerophosphocholine (Delta 4, 7, 10, 13, 16, 19), Sn1-Lpc (22:6); 1-Lignocericylglycerophosphocholine (24:0), Lysopc A C24; 1-Oleoylglycerophosphocholine (Delta 9); 1-Palmitoylglycerophosphocholine; 1-Palmitoleoylglycerophosphocholine (Delta 9); 1-Stearoylglycerophosphocholine; L-hydroxylysine; 1-Didecanoylglycerophosphoethanolamine (C12:0 Pe); 1-Tridecanoylglycerophosphoethanolamine (C13:0 Pe); 1-Myristoylglycerophosphoethanolamine (C14:0 Pe); 1-Pentadecanoylglycerophosphoethanolamine (C15:0 Pe); 1-Hexadecenoylglycerophosphoethanolamine (C16:1 Pe, Delta 9); 1-Heptadecanoylglycerophosphoethanolamine (C17:0 Pe); 1-Eicosatrienoylglycerophosphoethanolamine (Delta 11, 14, 17), Lpe (20:3); 1-Docosatetraenoyglycerophosphoethanolamine (22:4, Delta 7, 10, 13, 16); 1-Docosahexenoylglyceroethanolamine (Delta 4, 7, 10, 13, 16, 19), Lpe (22:6); 2-Linoleoylglycerophosphoethanolamine; 1-Arachidonoyl-Sn-Glycero-3-Phosphoethanolamine; 1-Dihomo-Linolenoylglycerophosphoethanolamine (20:3, Delta 8, 11, 14); 1-Linoleoylglycerophosphoethanolamine (Delta 9,12); Pentadecanoyl Thanolamide (C15:0); 1-Oleoylglycerophosphoethanolamine (Delta 9); 1-Palmitoylglycerophosphoethanolamine; 1-Stearoylglycerophosphoethanolamine; Palmitoylethanolamide; Sm (D18:0/24:1), Sphingomyelin; Sm (D18:1/14:0), Sphingomyelin; Sm (D18:1/15:0), Sphingomyelin; Sm (D18:1/16:0), Sphingomyelin; Sm (D18:1/16:1), Sphingomyelin; Sm (D18:1/17:0), Sphingomyelin; Sm (D18:1/18:0), Sphingomyelin; Sm (D18:1/18:1), Sphingomyelin; Sm (D18:1/20:0), Sphingomyelin; Sm (D18:1/20:1), Sphingomyelin; Sm (D18:1/21:0), Sphingomyelin; Sm (D18:1/22:0), Sphingomyelin; Sm (D18:1/22:1), Sphingomyelin; Sm (D18:1/23:0), Sphingomyelin; Sm (D18:0/24:0), Sphingomyelin; Sm (D18:0/25:0), Sphingomyelin; Stearoyl Ethanolamide; C14:0-Ethanolamide, Tetradecanoyl Ethanolamide; Tridecanoyl Thanolamide (C13:0); 10-HETE; 1-Vaccenoyl-Cholesterol, Cholesterol-Ester (18:1, Delta 11); 1-Linoleoyl-Cholesterol, Cholesterol-Ester (18:2, Delta 9, 12); 1-Gamma-Linolenoyl-Cholesterol, Cholesterol-Ester (18:3, Delta 6, 9, 12); Cholesteryl Arachidonate, Cholesterol-Ester (20:4, Delta 5,8,11,14); 1-Timnodnoyl-Cholesterol, Cholesterol-Ester (20:5, Delta 5,8,11,14,17); Cholesteryl Docosahexanoate, Cholesterol-Ester (22:6, Delta 4,7,10,13,16,19); cis-gondoic acid; lauric acid; (9E)-tetradecenoic acid; hippurate; P-Cresol; retinal; L-Prolinylglycine; Alanyl-Arginyl-Cysteine; Alanyl-Arginyl-Glycine; Alanyl-Asparaginyl-Leucine; Alanyl-Glycyl-Lysine; Alanyl-Histidyl-Alanine; Alanyl-Lysine-Threonine; Arginyl-Alanyl-Alanine; Arginyl-Alanine-Phenylalanine; Arginyl-Alanyl-Threonine; Arginyl-Arginine; Arginyl-Arginyl-Lysine; Arginyl-Arginyl-Metheonine; Arginyl-Cystinyl-Glycine; Arginyl-Cystinyl-Serine; Arginyl-Glutamyl-Glutamate; Arginyl-Glutamyl-Proline; Arginyl-Glycyl-Glycine; Arginyl-Histidyl-Threonine; Arginyl-Leucyl-Phenylalanine; Arginyl-Lysyl-Aspartate; Arginyl-Phenylalanine-Arginine; Arginyl-Prolyl-Methionine; Arginyl-Prolyl-Threonine; Arginyl-Seryl-Serine; Argtyrval; Arginyl-Valyl-Cysteine; Arginyl-Valyl-Tryptophan; Asparaginyl-Asparaginyl-Arginine; Asparaginyl-Cysteinyl-Cysteine; Asparaginyl-Methionyl-Proline; Asparaginyl-Phenylalanyl-Aspartate; Asparaginyl-Phenylalanyl-Cysteine; Asparaginyl-Tyrosyl-Glycine; Asparaginyl-Tyrosyl-Phenylalanine; Asparaginyl-Tyrosyl-Threonine; Asparaginyl-Alanyl-Arginine; Aspartyl-Asparaginyl-Glutamate; Aspartyl-Glutamate; Aspartyl-Glutamyl-Proline; Aspartyl-Glutamyl-Tryptophan.
Boundary reactions, extracellular, both ways: Aspartyl-Histidyl-Cysteine; Aspartyl-Histidyl-Proline; Aspartyl-Lysyl-Glutamate; Aspartyl-Lysyl-Histidine; Aspartyl-Methionyl-Aspartate; Aspartyl-Prolyl-Lysine; Aspartyl-Valyl-Asparagine; Cystyl-Asparaginyl-Methionine; Cystyl-Aspartyl-Phenylalanine; Cystyl-Cysteine; Cystyl-Glutaminyl-Methionine; Cystyl-Glutamyl-Histidine; Cystyl-Glutamyl-Tryptophan; Cystyl-Leucyl-Threonine; Cystyl-Seryl-Methionine; Cystyl-Tyrosyl-Asparagine; Glutaminyl-Asparaginyl-Glutamine; Glutaminyl-Histidyl-Histidine; Glutaminyl-Histidyl-Lysine; Glutaminyl-Lysyl-Lysine; Glutaminyl-Lysyl-Tryptophan; Glutaminyl-Prolyl-Glutamate; Glutaminyl-Tryptophanyl-Glutamate; Glutaminyl-Tyrosyl-Leucine; Glutaminyl-Arginyl-Leucine; Glutaminyl-Asparaginyl-Leucine; Glutamyl-Glutamate; Glutamyl-Isoleucyl-Lysine; Glutamyl-Leucine; Glutamyl-Methionine; Glutamyl-Methioninyl-Histidine; Glutamyl-Threonine; Glutamyl-Threonyl-Lysine; Glutamyl-Tryptophanyl-Alanine; Glycyl-Histidyl-Asparagine; Glycyl-Histidyl-Lysine; Glycyl-Lysyl-Cysteine; Glycyl-Lysyl-Phenylalanine; Glycyl-Tyrosyl-Lysine; Glycyl-Valyl-Histidine; Histidyl-Arginyl-Cysteine; Histidyl-Arginyl-Serine; Histidyl-Aspartate; Histidyl-Cystyl-Cysteine; Histidyl-Glutaminyl-Alanine; Histidyl-Glutamate; Histidyl-Glutamyl-Glutamine; Histidyl-Lysyl-Lysine; Histidyl-Histidyl-Lysine; Histidyl-Lysyl-Alanine; Histidyl-Lysyl-Glutamate; Histidyl-Lysyl-Isoleucine; Histidyl-Lysyl-Threonine; Histidyl-Lysyl-Valine; Histidyl-Methionine; Histidyl-Methionyl-Glutamine; Histidyl-Phenylalanyl-Arginine; Histidyl-Prolyl-Lysine; Histidyl-Tryptophanyl-Histidine; Isoleucyl-Arginyl-Isoleucine; Isoleucyl-Asparaginyl-Histidine; Isolecyl-Aspartate; Isolecyl-Glutaminyl-Glutamate; Isolecyl-Glycyl-Arginine; Isolecyl-Prolyl-Lysine; Isolecyl-Seryl-Arginine; Isolecyl-Tryptophanyl-Tyrosine; Leucyl-Alanyl-Arginine; Leucyl-Asparaginyl-Aspartate; Leucyl-Aspartyl-Lysine; Leucyl-Leucyl-Tryptophan; Leucyl-Proline; Leucyl-Prolyl-Arginine; Leucyl-Seryl-Tryptophan; Leucyl-Tryptophan; Leucyl-Tryptophanyl-Arginine; Leucyl-Tyrosyl-Tyrosine; Leucyl-Valine; Lysyl-Arginyl-Leucine; Lysyl-Cysteinyl-Histidine; Lysyl-Glutaminyl-Phenylalanine; Lysyl-Glutamyl-Glutamate; Lysyl-Lysyl-Lysine; Lysyl-Phenylalanyl-Isoleucine; Lysyl-Tryptophanyl-Arginine; Lysyl-Tyrosyl-Isoleucine; Lysyl-Valyl-Phenylalanine; Lysyl-Valyl-Tryptophan; Methionyl-Arginyl-Leucine; Methionyl-Asparaginyl-Tyrosine; Methionyl-Glutaminyl-Tyrosine; Methionyl-Glycyl-Arginine; Methionyl-Histidyl-Lysine; Methionyl-Methionyl-Isoleucine; Methionyl-Phenylalanyl-Arginine; Methionyl-Tryptophanyl-Phenylalanine; Phenylalanyl-Asparaginyl-Methionine; Phenylalanyl-Aspartate; Phenylalanyl-Glutaminyl-Phenylalanine; Phenylalanyl-Leucine; Phenylalanyl-Leucyl-Aspartate; Phenylalanyl-Leucyl-Histidine; Phenylalanyl-Lysyl-Alanine; Phenylalanyl-Lysyl-Proline; Phenylalanyl-Phenylalanine; Phenylalanyl-Phenylalaninyl-Asparagine; Phenylalanyl-Phenylalaninyl-Threonine; Phenylalanyl-Prolyl-Arginine; Phenylalanyl-Seryl-Tryptophan; Phenylalanyl-Threonyl-Lysine; Phenylalanyl-Tryptophanyl-Leucine; Phenylalanyl-Tyrosine; Phenylalanyl-Tyrosinyl-Glutamine; Phenylalanyl-Tyrosinyl-Lysine; Prolyl-Arginyl-Aspartate; Prolyl-Arginyl-Cysteine; Prolyl-Asparaginyl-Cysteine; Prolyl-Cysteine; Prolyl-Glutaminyl-Proline; Prolyl-Glutamatsyl-Lysine; Prolyl-Histidine; Prolyl-Histidyl-Tyrosine; Prolyl-Leucyl-Arginine; Prolyl-Lysyl-Proline; Prolyl-Phenylalanine; Prolyl-Prolyl-Arginine; Prolyl-Prolyl-Proline; Prolyl-Tryptophanyl-Lysine; Prolyl-Tryptophanyl-Threonine; Prolyl-Valyl-Glutamine; Seryl-Arginyl-Alanine; Seryl-Arginyl-Tryptophan; Seryl-Cysteinyl-Arginine; Seryl-Glycyl-Glutamate; Seryl-Lysyl-Histidine; Seryl-Phenylalanyl-Lysine; Seryl-Tryptophanyl-Histidine; Threonyl-Arginyl-Tyrosine; Threonyl-Asparaginyl-Tyrosine; Threonyl-Glutaminyl-Glutamate; Threonyl-Glutaminyl-Tyrosine; Threonyl-Histidinyl-Histidine; Threonyl-Isoleucyl-Arginine; Threonyl-Methionyl-Arginine; Threonyl-Phenylalanyl-Arginine; Threonyl-Seryl-Arginine; Threonyl-Threonyl-Arginine; Threonyl-Tyrosyl-Methionine; Tryptophanyl-Alanyl-Proline; Tryptophanyl-Arginyl-Alanine.
Boundary reactions, extracellular, both ways: Tryptophanyl-Aspartyl-Aspartate; Tryptophanyl-Glutaminyl-Glutamine; Tryptophanyl-Glutamyl-Glycine; Tryptophanyl-Glutamyl-Leucine; Tryptophanyl-Glutamyl-Proline; Tryptophanyl-Glutamyl-Tyrosine; Tryptophanyl-Glycyl-Leucine; Tryptophanyl-Glycyl-Phenylalanine; Tryptophanyl-Glycyl-Valine; Tryptophanyl-Histidyl-Methionine; Tryptophanyl-Isoleucyl-Lysine; Tryptophanyl-Isoleucyl-Tryptophan; Tryptophanyl-Leucyl-Valine; Tryptophanyl-Lysine; Tryptophanyl-Methionyl-Arginine; Tryptophanyl-Methionyl-Valine; Tryptophanyl-Phenylalanine; Tryptophanyl-Prolyl-Glycine; Tryptophanyl-Prolyl-Leucine; Tryptophanyl-Prolyl-Valine; Tryptophanyl-Seryl-Tyrosine; Tryptophanyl-Threonyl-Glutamate; Tryptophanyl-Threonyl-Isoleucine; Tryptophanyl-Threonyl-Tyrosine; Tryptophanyl-Tyrosyl-Glutamine; Tryptophanyl-Tyrosyl-Tyrosine; Tryptophanyl-Valyl-Aspartate; Tyrosyl-Alanine; Tyrosyl-Alaninyl-Phenylalanine; Tyrosyl-Arginyl-Glutamate; Tyrosyl-Arginyl-Serine; Tyrosyl-Aspartyl-Arginine; Tyrosyl-Cysteinyl-Glycine; Tyrosyl-Cysteinyl-Threonine; Tyrosyl-Glutamate; Tyrosyl-Leucyl-Arginine; Tyrosyl-Phenylalanyl-Tyrosine; Tyrosyl-Threonine; Tyrosyl-Tryptophanyl-Phenylalanine; Tyrosyl-Tyrosine; Tyrosyl-Valyl-Methionine; Valyl-Arginyl-Glycine; Valyl-Histidyl-Asparagine; Valyl-Leucyl-Phenylalanine; Valyl-Lysyl-Tyrosine; Valyl-Phenylalanyl-Arginine; Valyl-Prolyl-Tryptophan; Valyl-Seryl-Arginine; Valyl-Tryptophanyl-Phenylalanine; Valyl-Tryptophanyl-Valine; Valyl-Valine; Tryptophanyl-Glycyl-Aspartate; SM pool; N-acetylgalactosamine; N-acetylneuraminate; phosphatidate-LD-TAG pool; 3alpha,7alpha-dihydroxy-5beta-cholestanate; 3alpha,7alpha,12alpha-trihydroxy-5beta-cholestanate; 5beta-cholestane-3alpha,7alpha,26-triol; 7alpha-hydroxycholest-4-en-3-one; 7alpha,12alpha-dihydroxycholest-4-en-3-one; 7-Ketolithocholate; 2-oxobutyrate; Glutarate; Glycylleucine; Glycyl-Phenylalanine; Glycylproline; PPi; NH4+; D-glucarate; glucuronate; putrescine; spermidine; 3,4-dihydroxyphenylacetate; phenylpyruvate; tyramine; 2-hydroxyphenylacetate; 2-methylbutyrylglycine; 3-methylcrotonoylglycine; isovalerylglycine; 3-Hydroxy-Glutarate; 2-Hydroxy-Glutarate; 4-coumarate; 4-androstene-3,17-dione; 16alpha-hydroxydehydroepiandrosterone; 5alpha-androstane-3,17-dione; 5alpha-androstane-3alpha,17beta-diol; 2-hydroxyestradiol-17beta; 2-methoxyestrone; 2-methoxyestradiol-17beta; 21-hydroxyallopregnanolone; 11-deoxycortisol; 11-deoxycorticosterone; pregnenolone; allopregnanolone; 17alpha-hydroxyprogesterone; 17alpha-hydroxypregnenolone; 5alpha-pregnane-3,20-dione; pregnenolone sulfate; 17alpha-hydroxypregnenolone sulfate; 3,5-diiodo-L-tyrosine; 3,4-dihydroxymandelate; (18R)-HEPE; 5(S)-HEPE; 5,15-DiHETE; 15-deoxy-prostaglandin J2; 11-dehydro-thromboxane B2; 4-hydroxy-2-nonenal; N8-acetylspermidine; 5-methoxytryptophol; tryptamine; N-methylsalsolinol; N-methylhistamine; 1,3-diaminopropane; methylamine; sphingosine; hexadecenoylcarnitine(9); 5-hydroxytryptophol; 5,10-methylene-THF; protoporphyrin; aminoacetone; quinonoid dihydrobiopterin; selenomethionine; N1-acetylspermidine; calcitriol; fructose-1,6-bisphosphate; cocaine; Dopamine-4-O-Glucuronide; Dopamine-3-O-Glucuronide; 5-S-glutathionyl-dopamine; GD3; glucosylceramide pool; GM3; CMP-N-acetylneuraminate; GD2; GD1a; 12-Dehydrocholic acid; 12-Oxodeoxycholic acid; 12oxo-3alpha,7alpha-Dihydroxy-5beta-cholan-24-oic acid; 3-Dehydrochenodeoxychollyc acid; 7oxo-3alpha-hydroxy-5beta-cholan-24-oic acid; 3-Dehydrocholic acid; 3oxo-7alpha,12alpha-Dihydroxy-5beta-cholan-24-oic acid; 3-dehydro-Deoxycholate; 3-dehydro-Lithocholate; 7-Dehydrochenodeoxycholic acid; 7oxo-3alpha-hydroxy-5beta-cholan-24-oic acid; 7-Dehydrocholic acid; 7-Oxodeoxycholic acid; 7oxo-3alpha,12alpha-Dihydroxy-5beta-cholan-24-oic acid; Cholic acid-24glucuronide, CA-24G; Cholic acid 3-sulfate; Chenodeoxycholic acid-24glucuronide, CDCA-24G; Chenodeoxycholic acid-3glucuronide, CDCA-3G; Coprostanol; Deoxycholic acid-24glucuronide, CDA-24G; Deoxycholic acid-3glucuronide, CDA-3G.
Boundary reactions, extracellular, both ways: Deoxycholic acid 3-sulfate; Glycocholic acid 3-sulfate; Glycochenodeoxycholic acid 3-sulfate; Glycodeoxycholic acid 3-sulfate; Glycoursodeoxycholic acid 3-sulfate; Hyocholic acid-24glucuronide, HCA-24G; Hyocholic acid-6glucuronide, HCA-6G; Hyodeoxycholic acid-24glucuronide, HDCA-24G; Hyodeoxycholic acid-6glucuronide, HDCA-6G; Hyocholic acid; gamma-Muricholate; Isochenodeoxycholic acid; 3beta,7alpha-Dihydroxy-5beta-cholanic acid; Isochenodeoxycholic acid; 3beta,7alpha,12alpha-Trihydroxy-5beta-cholanic acid; Lithocholic acid-24glucuronide, CDCA-24G; Lithocholic acid-3glucuronide, CDCA-3G; Lithocholic acid 3-sulfate; Taurocholic acid 3-sulfate; Taurochenodeoxycholic acid 3-sulfate; Taurodeoxycholic acid 3-sulfate; Taurohyocholic acid; N-(3alpha,6alpha,7alpha-Trihydroxy-5beta-cholan-24-oyl)taurine; Tauroursodeoxycholic acid 3-sulfate; Ursocholic acid; 3alpha,7beta,12alpha-Trihydroxy-5beta-cholan-24-oic acid; 3alpha,7beta,12alpha-Trihydroxy-5beta-cholanic acid; 7beta-Hydroxyisocholic acid; 7-Epicholic acid; Ursodeoxycholic acid 3-sulfate; 2-hydroxy-atorvastatin-acid / ortho-hydroxy-atorvastatin acid; 2-hydroxy-atorvastatin-acyl-glucuronide; 2-hydroxy-atorvastatin-lactone / ortho-hydroxy-atorvastatin lactone; 2-hydroxy-atorvastatin-lactone-glucuronide; 3'-alpha,5'beta-dihydroxy-pravastatin / 3'-alpha5'beta6'beta-trihydroxy pravastatin; 3'-S-hydroxy-pravastatin; 3'-S-hydroxy-pravastatin-tetranor; 3-alpha-iso-pravastatin; 4-hydroxy-atorvastatin-acid / para-hydroxy-atorvastatin acid; 4-hydroxy-atorvastatin-lactone / para-hydroxy-atorvastatin lactone; 3-keto-5,6,-dihydroxy-pravastatin; 5,6-epoxy-3-alpha-iso-pravastatin; 6-epipravastatin; 6'-exomethylene-lovastatin-acid form; 7-hydroxy-3-alpha-iso-pravastatin; acetaminophen/paracetamol; Acetaminophen glucuronide; acetaminophen-glutathione-conjugate; allopurinol; atorvastatin-acid; atorvastatin-lactone; cerivastatin; cerivastatin-M1; cerivastatin-M23; cerivastatin-M24; cyclosporine; desacyl dehydro-pravastatin; fluvastatin; Gliclazide; ibuprofen-R; 3'-hydroxy-iso-delta-4',5'-hydroxy acid form of lovastatin; Losartan; lovastatin lactone form; Midazolam; acetaminophen-mercapturate-conjugate/N-acetyl-cysteine-acetaminophen; N-desmethyl-rosuvastatin; acid metabolite of nifedipine; oxypurinol; pitavastatin; pitavastatin-M3; pravastatin; pravastatin glucuronide; rosuvastatin; rosuvastatin-5S-lactone; simvastatin lactone form; simvastatin dihydroxy acid form; sulphate-conjugate-acetaminophen; Tacrolimus; Torasemide; triol metabolite of pravastatin; TAG-chylomicron pool; 1,2-diacylglycerol-chylomicron pool; fatty acid-chylomicron pool; 1-acylglycerol-chylomicron pool; 1,2-diacylglycerol-VLDL pool; fatty acid-VLDL pool; 1-acylglycerol-VLDL pool; (10Z)-heptadecenoic acid; (11Z,14Z)-eicosadienoic acid; (11Z,14Z,17Z)-eicosatrienoic acid; (13Z)-eicosenoic acid; (13Z)-octadecenoic acid; (13Z,16Z)-docosadienoic acid; (7Z)-octadecenoic acid; (7Z)-tetradecenoic acid; 10,13,16,19-docosatetraenoic acid; 10,13,16-docosatriynoic acid; 12,15,18,21-tetracosatetraenoic acid; 13,16,19-docosatrienoic acid; 7-palmitoleic acid; 8,11-eicosadienoic acid; 9-eicosenoic acid; 9-heptadecylenic acid; cis-cetoleic acid; henicosanoic acid; mead acid; nonadecylic acid; physeteric acid; tricosanoic acid; tridecylic acid; ximenic acid; bile-PC pool; carbonate; maltoheptaose; maltohexaose; maltopentaose; maltotetraose; retinyl palmitate; guanidine; metformin; fatty acid-LD-PE pool.
Boundary reactions, lysosome, both ways: cholesterol-ester pool.
Boundary reactions, lysosome, closed by default: L-asparagine; Protein-Linked Serine Or Threonine Residue (O-Glycosylation Site); L-serine; GD3.
Boundary reactions, cytosol, closed by default: alpha-tocotrienol; spermine; gamma-tocopherol; citrulline; taurine; 5(S)-HPETE; cystine; anthranilate; folate; nicotinamide; pantothenate; ascorbate; K+; PE-LD pool; ADP-ribose-2-phosphate; AKG; formate; 1D-myo-inositol-1,3,4,5-tetrakisphosphate; 1D-myo-inositol-1,3,4-trisphosphate; D-myo-inositol-1,4,5-trisphosphate; 1D-myo-inositol-1,4-bisphosphate; PC-LD pool; N-acetylmethionine; fatty acid-retinol pool; Chenodeoxycholate; lithocholate; taurolithocholate; glycolithocholate; ursodeoxycholate; tauroursodeoxycholate; glycoursodeoxycholate; sulfoglycolithocholate; sulfotaurolithocholate; sulfochenodeoxycholate; Tyr-194 Of Apo-Glycogenin Protein (Primer For Glycogen Synthesis); alpha-tocopherol; biotin; (4Z,7Z,10Z,13Z,16Z,19Z)-docosahexaenoyl-CoA; choline; cholate; CoA; DHA; glycochenodeoxycholate; 13-Docosenoyl Coenzyme A; FAD; glycocholate; glycogenin G4G7; palmitate; linoleate; linoleoyl-CoA; linolenoyl-CoA; gamma-linolenoyl-CoA; NAD+; NADP+; oleoyl-CoA; palmitoyl-CoA; pyridoxamine; pyridoxal; pyridoxine; Fatty Acid Retinol; retinol; stearoyl-CoA; taurocholate; taurochenodeoxycholate; taurodeoxycholate; THF; thiamin-PP; thiamin-PPP; EPA; (5Z,8Z,11Z,14Z,17Z)-eicosapentaenoyl-CoA; vitamin D3; 3alpha,7alpha-dihydroxy-5beta-cholestanate; 3alpha,7alpha,12alpha-trihydroxy-5beta-cholestanate; 5beta-cholestane-3alpha,7alpha,26-triol; 7alpha-hydroxycholest-4-en-3-one; 7alpha,12alpha-dihydroxycholest-4-en-3-one; 7-Ketolithocholate; 3alpha,12alpha-dihydroxy-5beta-cholanate; 5beta-cholestane-3alpha,7alpha,12alpha,24s,25-pentol; 3,4-dihydroxyphenylacetaldehyde; nitrite; creatine-phosphate; Na+; 12-Dehydrocholic acid; 12-Oxodeoxycholic acid; 12oxo-3alpha,7alpha-Dihydroxy-5beta-cholan-24-oic acid; 3-Dehydrochenodeoxychollyc acid; 7oxo-3alpha-hydroxy-5beta-cholan-24-oic acid; 3-Dehydrocholic acid; 3oxo-7alpha,12alpha-Dihydroxy-5beta-cholan-24-oic acid; 3-dehydro-Deoxycholate; 3-dehydro-Lithocholate; 7-Dehydrochenodeoxycholic acid; 7oxo-3alpha-hydroxy-5beta-cholan-24-oic acid; 7-Dehydrocholic acid; 7-Oxodeoxycholic acid; 7oxo-3alpha,12alpha-Dihydroxy-5beta-cholan-24-oic acid; Cholic acid-24glucuronide, CA-24G; Cholic acid 3-sulfate; Chenodeoxycholic acid-24glucuronide, CDCA-24G; Chenodeoxycholic acid-3glucuronide, CDCA-3G; Coprostanol; Deoxycholic acid-24glucuronide, CDA-24G; Deoxycholic acid-3glucuronide, CDA-3G; Deoxycholic acid 3-sulfate; Glycocholic acid 3-sulfate; Glycochenodeoxycholic acid 3-sulfate; Glycodeoxycholic acid 3-sulfate; Glycoursodeoxycholic acid 3-sulfate; Hyocholic acid-24glucuronide, HCA-24G; Hyocholic acid-6glucuronide, HCA-6G; Hyodeoxycholic acid-24glucuronide, HDCA-24G; Hyodeoxycholic acid-6glucuronide, HDCA-6G; Hyocholic acid; gamma-Muricholate; Isochenodeoxycholic acid; 3beta,7alpha-Dihydroxy-5beta-cholanic acid; Isochenodeoxycholic acid; 3beta,7alpha,12alpha-Trihydroxy-5beta-cholanic acid; Lithocholic acid-24glucuronide, CDCA-24G; Lithocholic acid-3glucuronide, CDCA-3G; Lithocholic acid 3-sulfate; Taurocholic acid 3-sulfate; Taurochenodeoxycholic acid 3-sulfate; Taurodeoxycholic acid 3-sulfate; Taurohyocholic acid; N-(3alpha,6alpha,7alpha-Trihydroxy-5beta-cholan-24-oyl)taurine; Tauroursodeoxycholic acid 3-sulfate; Ursocholic acid; 3alpha,7beta,12alpha-Trihydroxy-5beta-cholan-24-oic acid; 3alpha,7beta,12alpha-Trihydroxy-5beta-cholanic acid; 7beta-Hydroxyisocholic acid; 7-Epicholic acid; Ursodeoxycholic acid 3-sulfate; histidine; isoleucine; leucine; lysine; methionine; phenylalanine; threonine; tryptophan; valine; alanine; arginine; asparagine; aspartate; cysteine; glutamine; glutamate; proline; serine; tyrosine; glycine; 5-S-glutathionyl-L-dopa; 4-S-Glutathionyl-5,6-Dihydroxyindoline; 5,6-indolequinone-2-carboxylate; 5-S-glutathionyl-dopamine; dopaminochrome; 4-aminobutyrate; dopamine; serotonin; adrenaline; acetylcholine; histamine.
Boundary reactions, cytosol, closed by default: 4-hydroxy-2-quinolinecarboxylic acid; noradrenaline; tyramine; kynurenine.
Boundary reactions, mitochondria, closed by default: dATP; dCTP; dGTP; dTTP; trans-4-hydroxy-L-proline; cob(II)alamin; cob(I)alamin; biotin.
Boundary reactions, nucleus, closed by default: dATP; dCTP; dGTP; dTTP; ITP; 15(S)-HPETE; biotin.
Boundary reactions, endoplasmic reticulum, closed by default: dem2emgacpail; dgpi; ethanolamine-phosphate; gpi; m3gacpail; mem2emgacpail; glycophosphatidylinositol-(GPI)-anchored-protein-precursor; PE-LD pool; palmitoyl-CoA; Na+; 15(S)-HPETE; L-serine.
Boundary reactions, Golgi apparatus, closed by default: disialyl-T antigen; glcnac-alpha-1,4-core 2; sialyl-Tn antigen; T-antigen; GD3.
Boundary reactions, peroxisome, closed by default: Na+; 15(S)-HPETE.

Genes: ALB, SERPINA3, SERPINA1, NDUFAB1, APOC1, APOC2, APOC3, APOA1, TXN, TXN2, GYG2, GYG1, ACER3, ACER1, ACER2